# Cardiolipin Biosynthesis CL(10:0/i-13:0/a-17:0/i-20:0) (SMP0603520)

Organism: Rattus norvegicus
Category: Metabolite Pathway / Metabolic
Propagated by homology from SMP0180846

## Summary
Cardiolipin (CL) is an important component of the inner mitochondrial membrane where it constitutes about 20% of the total lipid composition. It is essential for the optimal function of numerous enzymes that are involved in mitochondrial energy metabolism (Wikipedia). Cardiolipin biosynthesis occurs mainly in the mitochondria, but there also exists an alternative synthesis route for CDP-diacylglycerol that takes place in the endoplasmic reticulum. This second route may supplement this pathway. All membrane-localized enzymes are coloured dark green in the image. First, dihydroxyacetone phosphate (or glycerone phosphate) from glycolysis is used by the cytosolic enzyme glycerol-3-phosphate dehydrogenase [NAD(+)] to synthesize sn-glycerol 3-phosphate. Second, the mitochondrial outer membrane enzyme glycerol-3-phosphate acyltransferase esterifies an acyl-group to the sn-1 position of sn-glycerol 3-phosphate to form 1-acyl-sn-glycerol 3-phosphate (lysophosphatidic acid or LPA). Third, the enzyme 1-acyl-sn-glycerol-3-phosphate acyltransferase converts LPA into phosphatidic acid (PA or 1,2-diacyl-sn-glycerol 3-phosphate) by esterifying an acyl-group to the sn-2 position of the glycerol backbone. PA is then transferred to the inner mitochondrial membrane to continue cardiolipin synthesis. Fourth, magnesium-dependent phosphatidate cytidylyltransferase catalyzes the conversion of PA into CDP-diacylglycerol. Fifth, CDP-diacylglycerol--glycerol-3-phosphate 3-phosphatidyltransferase synthesizes phosphatidylglycerophosphate (PGP). Sixth, phosphatidylglycerophosphatase and protein-tyrosine phosphatase dephosphorylates PGP to form phosphatidylglycerol (PG). Last, cardiolipin synthase catalyzes the synthesis of cardiolipin by transferring a phosphatidyl group from a second CDP-diacylglycerol to PG. It requires a divalent metal cation cofactor.

## References
PMID 15057822, PMID 22673903, PMID 15489334, PMID 15632090